HMR2 (ImNotaGit/MTA): Formation and hydrolysis of cholesterol esters
Organism: Homo sapiens
179 reactions and 4 genes.

1. HMR_3537
   cholesterol-ester pool → 0.0001 cholesterol-ester-10,13,16,19-docosa + 0.0001 cholesterol-ester-10,13,16-docosa + 0.0001 cholesterol-ester-10-hepta + 0.0001 cholesterol-ester-11,14,17-eico + 0.0001 cholesterol-ester-11,14-eicosa + 0.0001 cholesterol-ester-11-docose + 0.0001 cholesterol-ester-11-eico + 0.0001 cholesterol-ester-12,15,18,21-tetracosa + 0.0001 cholesterol-ester-13,16,19-doco + 0.0001 cholesterol-ester-13,16-docosa + 0.0001 cholesterol-ester-13-docose + 0.0001 cholesterol-ester-13-eicose + 0.0001 cholesterol-ester-13-octade + 0.0001 cholesterol-ester-15-tetra + 0.0041 cholesterol-ester-4,7,10,13,16,19-doco + 0.0001 cholesterol-ester-4,7,10,13,16-docosa + 0.0071 cholesterol-ester-5,8,11,14,17-eico + 0.0001 cholesterol-ester-5,8,11-eico + 0.0001 cholesterol-ester-5-tetra + 0.0001 cholesterol-ester-6,9,12,15,18,21-tetra + 0.0001 cholesterol-ester-6,9,12,15,18-tetraco + 0.0001 cholesterol-ester-6,9,12,15-octa + 0.0001 cholesterol-ester-6,9-octa + 0.0001 cholesterol-ester-7,10,13,16,19-docosa + 0.0001 cholesterol-ester-7,10,13,16-docosa + 0.0406 cholesterol-ester-7-hexa + 0.0001 cholesterol-ester-7-octade + 0.0001 cholesterol-ester-7-tetrade + 0.0001 cholesterol-ester-8,11,14,17-eico + 0.0001 cholesterol-ester-8,11-eico + 0.0001 cholesterol-ester-9,12,15,18,21-tetra + 0.0001 cholesterol-ester-9,12,15,18-tetraco + 0.0001 cholesterol-ester-9-eicose + 0.0001 cholesterol-ester-9-heptade + 0.0001 cholesterol-ester-9-octa + 0.0001 cholesterol-ester-9-tetrade + 0.0518 cholesterol-ester-arach + 0.0001 cholesterol-ester-cis-vac + 0.005 cholesterol-ester-dihomo-gamma + 0.0001 cholesterol-ester-docosa + 0.0001 cholesterol-ester-eico + 0.0001 cholesterol-ester-gamma-lin + 0.0001 cholesterol-ester-heneico + 0.0001 cholesterol-ester-hepta + 0.0001 cholesterol-ester-hexacosa + 0.0001 cholesterol-ester-hexecose + 0.0001 cholesterol-ester-laur + 0.5254 cholesterol-ester-lin + 0.0061 cholesterol-ester-linolen + 0.0081 cholesterol-ester-myrist + 0.0001 cholesterol-ester-nanode + 0.1958 cholesterol-ester-ol + 0.138 cholesterol-ester-palm + 0.0001 cholesterol-ester-palmn + 0.0001 cholesterol-ester-penta + 0.0132 cholesterol-ester-stea + 0.0001 cholesterol-ester-tetraco + 0.0001 cholesterol-ester-trico + 0.0001 cholesterol-ester-tridec  (lysosome)

2. HMR_3584, EC 3.1.1.13
   cholesterol-ester-10,13,16,19-docosa + H2O → 10,13,16,19-docosatetraenoic acid + cholesterol  (lysosome)
   Genes: LIPA or CEL

3. HMR_3596, EC 3.1.1.13
   cholesterol-ester-10,13,16-docosa + H2O → 10,13,16-docosatriynoic acid + cholesterol  (lysosome)
   Genes: LIPA or CEL

4. HMR_3549, EC 3.1.1.13
   cholesterol-ester-10-hepta + H2O → (10Z)-heptadecenoic acid + cholesterol  (lysosome)
   Genes: LIPA or CEL

5. HMR_3582, EC 3.1.1.13
   cholesterol-ester-11,14,17-eico + H2O → (11Z,14Z,17Z)-eicosatrienoic acid + cholesterol  (lysosome)
   Genes: LIPA or CEL

6. HMR_3594, EC 3.1.1.13
   cholesterol-ester-11,14-eicosa + H2O → (11Z,14Z)-eicosadienoic acid + cholesterol  (lysosome)
   Genes: LIPA or CEL

7. HMR_3568, EC 3.1.1.13
   cholesterol-ester-11-docose + H2O → cholesterol + cis-cetoleic acid  (lysosome)
   Genes: LIPA or CEL

8. HMR_3561, EC 3.1.1.13
   cholesterol-ester-11-eico + H2O → cholesterol + cis-gondoic acid  (lysosome)
   Genes: LIPA or CEL

9. HMR_3585, EC 3.1.1.13
   cholesterol-ester-12,15,18,21-tetracosa + H2O → 12,15,18,21-tetracosatetraenoic acid + cholesterol  (lysosome)
   Genes: LIPA or CEL

10. HMR_3583, EC 3.1.1.13
   cholesterol-ester-13,16,19-doco + H2O → 13,16,19-docosatrienoic acid + cholesterol  (lysosome)
   Genes: LIPA or CEL

11. HMR_3595, EC 3.1.1.13
   cholesterol-ester-13,16-docosa + H2O → (13Z,16Z)-docosadienoic acid + cholesterol  (lysosome)
   Genes: LIPA or CEL

12. HMR_3567, EC 3.1.1.13
   cholesterol-ester-13-docose + H2O → cholesterol + cis-erucic acid  (lysosome)
   Genes: LIPA or CEL

13. HMR_3560, EC 3.1.1.13
   cholesterol-ester-13-eicose + H2O → (13Z)-eicosenoic acid + cholesterol  (lysosome)
   Genes: LIPA or CEL

14. HMR_3553, EC 3.1.1.13
   cholesterol-ester-13-octade + H2O → (13Z)-octadecenoic acid + cholesterol  (lysosome)
   Genes: LIPA or CEL

15. HMR_3571, EC 3.1.1.13
   cholesterol-ester-15-tetra + H2O → cholesterol + nervonic acid  (lysosome)
   Genes: LIPA or CEL

16. HMR_3581, EC 3.1.1.13
   cholesterol-ester-4,7,10,13,16,19-doco + H2O → cholesterol + DHA  (lysosome)
   Genes: LIPA or CEL

17. HMR_3593, EC 3.1.1.13
   cholesterol-ester-4,7,10,13,16-docosa + H2O → (4Z,7Z,10Z,13Z,16Z)-DPA + cholesterol  (lysosome)
   Genes: LIPA or CEL

18. HMR_3577, EC 3.1.1.13
   cholesterol-ester-5,8,11,14,17-eico + H2O → cholesterol + EPA  (lysosome)
   Genes: LIPA or CEL

19. HMR_3564, EC 3.1.1.13
   cholesterol-ester-5,8,11-eico + H2O → cholesterol + mead acid  (lysosome)
   Genes: LIPA or CEL

20. HMR_3543, EC 3.1.1.13
   cholesterol-ester-5-tetra + H2O → cholesterol + physeteric acid  (lysosome)
   Genes: LIPA or CEL

21. HMR_3580, EC 3.1.1.13
   cholesterol-ester-6,9,12,15,18,21-tetra + H2O → (6Z,9Z,12Z,15Z,18Z,21Z)-THA + cholesterol  (lysosome)
   Genes: LIPA or CEL

22. HMR_3592, EC 3.1.1.13
   cholesterol-ester-6,9,12,15,18-tetraco + H2O → (6Z,9Z,12Z,15Z,18Z)-TPA + cholesterol  (lysosome)
   Genes: LIPA or CEL

23. HMR_3575, EC 3.1.1.13
   cholesterol-ester-6,9,12,15-octa + H2O → cholesterol + stearidonic acid  (lysosome)
   Genes: LIPA or CEL

24. HMR_3557, EC 3.1.1.13
   cholesterol-ester-6,9-octa + H2O → (6Z,9Z)-octadecadienoic acid + cholesterol  (lysosome)
   Genes: LIPA or CEL

25. HMR_3578, EC 3.1.1.13
   cholesterol-ester-7,10,13,16,19-docosa + H2O → cholesterol + DPA  (lysosome)
   Genes: LIPA or CEL

26. HMR_3590, EC 3.1.1.13
   cholesterol-ester-7,10,13,16-docosa + H2O → adrenic acid + cholesterol  (lysosome)
   Genes: LIPA or CEL

27. HMR_3546, EC 3.1.1.13
   cholesterol-ester-7-hexa + H2O → 7-palmitoleic acid + cholesterol  (lysosome)
   Genes: LIPA or CEL

28. HMR_3556, EC 3.1.1.13
   cholesterol-ester-7-octade + H2O → (7Z)-octadecenoic acid + cholesterol  (lysosome)
   Genes: LIPA or CEL

29. HMR_3542, EC 3.1.1.13
   cholesterol-ester-7-tetrade + H2O → (7Z)-tetradecenoic acid + cholesterol  (lysosome)
   Genes: LIPA or CEL

30. HMR_3576, EC 3.1.1.13
   cholesterol-ester-8,11,14,17-eico + H2O → cholesterol + omega-3-arachidonic acid  (lysosome)
   Genes: LIPA or CEL

31. HMR_3563, EC 3.1.1.13
   cholesterol-ester-8,11-eico + H2O → 8,11-eicosadienoic acid + cholesterol  (lysosome)
   Genes: LIPA or CEL

32. HMR_3579, EC 3.1.1.13
   cholesterol-ester-9,12,15,18,21-tetra + H2O → (9Z,12Z,15Z,18Z,21Z)-TPA + cholesterol  (lysosome)
   Genes: LIPA or CEL

33. HMR_3591, EC 3.1.1.13
   cholesterol-ester-9,12,15,18-tetraco + H2O → (9Z,12Z,15Z,18Z)-TTA + cholesterol  (lysosome)
   Genes: LIPA or CEL

34. HMR_3562, EC 3.1.1.13
   cholesterol-ester-9-eicose + H2O → 9-eicosenoic acid + cholesterol  (lysosome)
   Genes: LIPA or CEL

35. HMR_3550, EC 3.1.1.13
   cholesterol-ester-9-heptade + H2O → 9-heptadecylenic acid + cholesterol  (lysosome)
   Genes: LIPA or CEL

36. HMR_3555, EC 3.1.1.13
   cholesterol-ester-9-octa + H2O → cholesterol + elaidate  (lysosome)
   Genes: LIPA or CEL

37. HMR_3541, EC 3.1.1.13
   cholesterol-ester-9-tetrade + H2O → (9E)-tetradecenoic acid + cholesterol  (lysosome)
   Genes: LIPA or CEL

38. HMR_3589, EC 3.1.1.13
   cholesterol-ester-arach + H2O → arachidonate + cholesterol  (lysosome)
   Genes: LIPA or CEL

39. HMR_3554, EC 3.1.1.13
   cholesterol-ester-cis-vac + H2O → cholesterol + cis-vaccenic acid  (lysosome)
   Genes: LIPA or CEL

40. HMR_3588, EC 3.1.1.13
   cholesterol-ester-dihomo-gamma + H2O → cholesterol + dihomo-gamma-linolenate  (lysosome)
   Genes: LIPA or CEL

41. HMR_3566, EC 3.1.1.13
   cholesterol-ester-docosa + H2O → behenic acid + cholesterol  (lysosome)
   Genes: LIPA or CEL

42. HMR_3559, EC 3.1.1.13
   cholesterol-ester-eico + H2O → cholesterol + eicosanoate  (lysosome)
   Genes: LIPA or CEL

43. HMR_3587, EC 3.1.1.13
   cholesterol-ester-gamma-lin + H2O → cholesterol + gamma-linolenate  (lysosome)
   Genes: LIPA or CEL

44. HMR_3565, EC 3.1.1.13
   cholesterol-ester-heneico + H2O → cholesterol + henicosanoic acid  (lysosome)
   Genes: LIPA or CEL

45. HMR_3548, EC 3.1.1.13
   cholesterol-ester-hepta + H2O → cholesterol + margaric acid  (lysosome)
   Genes: LIPA or CEL

46. HMR_3572, EC 3.1.1.13
   cholesterol-ester-hexacosa + H2O → cerotic acid + cholesterol  (lysosome)
   Genes: LIPA or CEL

47. HMR_3573, EC 3.1.1.13
   cholesterol-ester-hexecose + H2O → cholesterol + ximenic acid  (lysosome)
   Genes: LIPA or CEL

48. HMR_3538, EC 3.1.1.13
   cholesterol-ester-laur + H2O → cholesterol + lauric acid  (lysosome)
   Genes: LIPA or CEL

49. HMR_3586, EC 3.1.1.13
   cholesterol-ester-lin + H2O → cholesterol + linoleate  (lysosome)
   Genes: LIPA or CEL

50. HMR_3574, EC 3.1.1.13
   cholesterol-ester-linolen + H2O → cholesterol + linolenate  (lysosome)
   Genes: LIPA or CEL

51. HMR_3540, EC 3.1.1.13
   cholesterol-ester-myrist + H2O → cholesterol + myristic acid  (lysosome)
   Genes: LIPA or CEL

52. HMR_3622
   cholesterol-ester pool ⇌ 0.0001 cholesterol-ester-10,13,16,19-docosa + 0.0001 cholesterol-ester-10,13,16-docosa + 0.0001 cholesterol-ester-10-hepta + 0.0001 cholesterol-ester-11,14,17-eico + 0.0001 cholesterol-ester-11,14-eicosa + 0.0001 cholesterol-ester-11-docose + 0.0001 cholesterol-ester-11-eico + 0.0001 cholesterol-ester-12,15,18,21-tetracosa + 0.0001 cholesterol-ester-13,16,19-doco + 0.0001 cholesterol-ester-13,16-docosa + 0.0001 cholesterol-ester-13-docose + 0.0001 cholesterol-ester-13-eicose + 0.0001 cholesterol-ester-13-octade + 0.0001 cholesterol-ester-15-tetra + 0.0041 cholesterol-ester-4,7,10,13,16,19-doco + 0.0001 cholesterol-ester-4,7,10,13,16-docosa + 0.0071 cholesterol-ester-5,8,11,14,17-eico + 0.0001 cholesterol-ester-5,8,11-eico + 0.0001 cholesterol-ester-5-tetra + 0.0001 cholesterol-ester-6,9,12,15,18,21-tetra + 0.0001 cholesterol-ester-6,9,12,15,18-tetraco + 0.0001 cholesterol-ester-6,9,12,15-octa + 0.0001 cholesterol-ester-6,9-octa + 0.0001 cholesterol-ester-7,10,13,16,19-docosa + 0.0001 cholesterol-ester-7,10,13,16-docosa + 0.0406 cholesterol-ester-7-hexa + 0.0001 cholesterol-ester-7-octade + 0.0001 cholesterol-ester-7-tetrade + 0.0001 cholesterol-ester-8,11,14,17-eico + 0.0001 cholesterol-ester-8,11-eico + 0.0001 cholesterol-ester-9,12,15,18,21-tetra + 0.0001 cholesterol-ester-9,12,15,18-tetraco + 0.0001 cholesterol-ester-9-eicose + 0.0001 cholesterol-ester-9-heptade + 0.0001 cholesterol-ester-9-octa + 0.0001 cholesterol-ester-9-tetrade + 0.0518 cholesterol-ester-arach + 0.0001 cholesterol-ester-cis-vac + 0.005 cholesterol-ester-dihomo-gamma + 0.0001 cholesterol-ester-docosa + 0.0001 cholesterol-ester-eico + 0.0001 cholesterol-ester-gamma-lin + 0.0001 cholesterol-ester-heneico + 0.0001 cholesterol-ester-hepta + 0.0001 cholesterol-ester-hexacosa + 0.0001 cholesterol-ester-hexecose + 0.0001 cholesterol-ester-laur + 0.5254 cholesterol-ester-lin + 0.0061 cholesterol-ester-linolen + 0.0081 cholesterol-ester-myrist + 0.0001 cholesterol-ester-nanode + 0.1958 cholesterol-ester-ol + 0.138 cholesterol-ester-palm + 0.0001 cholesterol-ester-palmn + 0.0001 cholesterol-ester-penta + 0.0132 cholesterol-ester-stea + 0.0001 cholesterol-ester-tetraco + 0.0001 cholesterol-ester-trico + 0.0001 cholesterol-ester-tridec  (endoplasmic reticulum)

53. HMR_3730, EC 3.1.1.13
   cholesterol-ester-10,13,16,19-docosa + H2O → 10,13,16,19-docosatetraenoic acid + cholesterol  (endoplasmic reticulum)
   Genes: LIPA or CEL

54. Acyl Coenzyme A:Cholesterol O-Acyltransferase (HMR_3625), EC 2.3.1.26
   cholesterol + lauroyl-CoA → cholesterol-ester-laur + CoA  (endoplasmic reticulum)
   Genes: SOAT1 or SOAT2

55. Steryl-Ester Acylhydrolase (HMR_3684), EC 3.1.1.13
   cholesterol-ester-laur + H2O → cholesterol + lauric acid  (endoplasmic reticulum)
   Genes: LIPA or CEL

56. Acyl Coenzyme A:Cholesterol O-Acyltransferase (HMR_3626), EC 2.3.1.26
   cholesterol + tridecanoyl-CoA → cholesterol-ester-tridec + CoA  (endoplasmic reticulum)
   Genes: SOAT1 or SOAT2

57. Steryl-Ester Acylhydrolase (HMR_3685), EC 3.1.1.13
   cholesterol-ester-tridec + H2O → cholesterol + tridecylic acid  (endoplasmic reticulum)
   Genes: LIPA or CEL

58. Acyl Coenzyme A:Cholesterol O-Acyltransferase (HMR_3627), EC 2.3.1.26
   cholesterol + myristoyl-CoA → cholesterol-ester-myrist + CoA  (endoplasmic reticulum)
   Genes: SOAT1 or SOAT2

59. Steryl-Ester Acylhydrolase (HMR_3686), EC 3.1.1.13
   cholesterol-ester-myrist + H2O → cholesterol + myristic acid  (endoplasmic reticulum)
   Genes: LIPA or CEL

60. Acyl Coenzyme A:Cholesterol O-Acyltransferase (HMR_3628), EC 2.3.1.26
   (9E)-tetradecenoyl-CoA + cholesterol → cholesterol-ester-9-tetrade + CoA  (endoplasmic reticulum)
   Genes: SOAT1 or SOAT2

61. Steryl-Ester Acylhydrolase (HMR_3687), EC 3.1.1.13
   cholesterol-ester-9-tetrade + H2O → (9E)-tetradecenoic acid + cholesterol  (endoplasmic reticulum)
   Genes: LIPA or CEL

62. Acyl Coenzyme A:Cholesterol O-Acyltransferase (HMR_3629), EC 2.3.1.26
   (7Z)-tetradecenoyl-CoA + cholesterol → cholesterol-ester-7-tetrade + CoA  (endoplasmic reticulum)
   Genes: SOAT1 or SOAT2

63. Steryl-Ester Acylhydrolase (HMR_3688), EC 3.1.1.13
   cholesterol-ester-7-tetrade + H2O → (7Z)-tetradecenoic acid + cholesterol  (endoplasmic reticulum)
   Genes: LIPA or CEL

64. Acyl Coenzyme A:Cholesterol O-Acyltransferase (HMR_3630), EC 2.3.1.26
   5-tetradecenoyl-CoA + cholesterol → cholesterol-ester-5-tetra + CoA  (endoplasmic reticulum)
   Genes: SOAT1 or SOAT2

65. Steryl-Ester Acylhydrolase (HMR_3689), EC 3.1.1.13
   cholesterol-ester-5-tetra + H2O → cholesterol + physeteric acid  (endoplasmic reticulum)
   Genes: LIPA or CEL

66. Acyl Coenzyme A:Cholesterol O-Acyltransferase (HMR_3631), EC 2.3.1.26
   cholesterol + pentadecanoyl-CoA → cholesterol-ester-penta + CoA  (endoplasmic reticulum)
   Genes: SOAT1 or SOAT2

67. Steryl-Ester Acylhydrolase (HMR_3690), EC 3.1.1.13
   cholesterol-ester-penta + H2O → cholesterol + pentadecylic acid  (endoplasmic reticulum)
   Genes: LIPA or CEL

68. HMR_3632, EC 2.3.1.26
   cholesterol + palmitoyl-CoA → cholesterol-ester-palm + CoA  (endoplasmic reticulum)
   Genes: SOAT1 or SOAT2

69. HMR_3691, EC 3.1.1.13
   cholesterol-ester-palm + H2O → cholesterol + palmitate  (endoplasmic reticulum)
   Genes: LIPA or CEL

70. Acyl Coenzyme A:Cholesterol O-Acyltransferase (HMR_3633), EC 2.3.1.26
   7-hexadecenoyl-CoA + cholesterol → cholesterol-ester-7-hexa + CoA  (endoplasmic reticulum)
   Genes: SOAT1 or SOAT2

71. Steryl-Ester Acylhydrolase (HMR_3692), EC 3.1.1.13
   cholesterol-ester-7-hexa + H2O → 7-palmitoleic acid + cholesterol  (endoplasmic reticulum)
   Genes: LIPA or CEL

72. HMR_3634, EC 2.3.1.26
   cholesterol + palmitoleoyl-CoA → cholesterol-ester-palmn + CoA  (endoplasmic reticulum)
   Genes: SOAT1 or SOAT2

73. HMR_3693, EC 3.1.1.13
   cholesterol-ester-palmn + H2O → cholesterol + palmitolate  (endoplasmic reticulum)
   Genes: LIPA or CEL

74. Acyl Coenzyme A:Cholesterol O-Acyltransferase (HMR_3635), EC 2.3.1.26
   cholesterol + heptadecanoyl-CoA → cholesterol-ester-hepta + CoA  (endoplasmic reticulum)
   Genes: SOAT1 or SOAT2

75. Steryl-Ester Acylhydrolase (HMR_3694), EC 3.1.1.13
   cholesterol-ester-hepta + H2O → cholesterol + margaric acid  (endoplasmic reticulum)
   Genes: LIPA or CEL

76. Acyl Coenzyme A:Cholesterol O-Acyltransferase (HMR_3636), EC 2.3.1.26
   (10Z)-heptadecenoyl-CoA + cholesterol → cholesterol-ester-10-hepta + CoA  (endoplasmic reticulum)
   Genes: SOAT1 or SOAT2

77. Steryl-Ester Acylhydrolase (HMR_3695), EC 3.1.1.13
   cholesterol-ester-10-hepta + H2O → (10Z)-heptadecenoic acid + cholesterol  (endoplasmic reticulum)
   Genes: LIPA or CEL

78. Acyl Coenzyme A:Cholesterol O-Acyltransferase (HMR_3637), EC 2.3.1.26
   9-heptadecenoyl-CoA + cholesterol → cholesterol-ester-9-heptade + CoA  (endoplasmic reticulum)
   Genes: SOAT1 or SOAT2

79. Steryl-Ester Acylhydrolase (HMR_3696), EC 3.1.1.13
   cholesterol-ester-9-heptade + H2O → 9-heptadecylenic acid + cholesterol  (endoplasmic reticulum)
   Genes: LIPA or CEL

80. HMR_3638, EC 2.3.1.26
   cholesterol + stearoyl-CoA → cholesterol-ester-stea + CoA  (endoplasmic reticulum)
   Genes: SOAT1 or SOAT2

81. HMR_3697, EC 3.1.1.13
   cholesterol-ester-stea + H2O → cholesterol + stearate  (endoplasmic reticulum)
   Genes: LIPA or CEL

82. Acyl Coenzyme A:Cholesterol O-Acyltransferase (HMR_3639), EC 2.3.1.26
   (13Z)-octadecenoyl-CoA + cholesterol → cholesterol-ester-13-octade + CoA  (endoplasmic reticulum)
   Genes: SOAT1 or SOAT2

83. Steryl-Ester Acylhydrolase (HMR_3698), EC 3.1.1.13
   cholesterol-ester-13-octade + H2O → (13Z)-octadecenoic acid + cholesterol  (endoplasmic reticulum)
   Genes: LIPA or CEL

84. Acyl Coenzyme A:Cholesterol O-Acyltransferase (HMR_3640), EC 2.3.1.26
   cholesterol + cis-vaccenoyl-CoA → cholesterol-ester-cis-vac + CoA  (endoplasmic reticulum)
   Genes: SOAT1 or SOAT2

85. Steryl-Ester Acylhydrolase (HMR_3699), EC 3.1.1.13
   cholesterol-ester-cis-vac + H2O → cholesterol + cis-vaccenic acid  (endoplasmic reticulum)
   Genes: LIPA or CEL

86. HMR_3641, EC 2.3.1.26
   cholesterol + oleoyl-CoA → cholesterol-ester-ol + CoA  (endoplasmic reticulum)
   Genes: SOAT1 or SOAT2

87. HMR_3700, EC 3.1.1.13
   cholesterol-ester-ol + H2O → cholesterol + oleate  (endoplasmic reticulum)
   Genes: LIPA or CEL

88. Acyl Coenzyme A:Cholesterol O-Acyltransferase (HMR_3642), EC 2.3.1.26
   (9E)-octadecenoyl-CoA + cholesterol → cholesterol-ester-9-octa + CoA  (endoplasmic reticulum)
   Genes: SOAT1 or SOAT2

89. Steryl-Ester Acylhydrolase (HMR_3701), EC 3.1.1.13
   cholesterol-ester-9-octa + H2O → cholesterol + elaidate  (endoplasmic reticulum)
   Genes: LIPA or CEL

90. HMR_3643, EC 2.3.1.26
   (7Z)-octadecenoyl-CoA + cholesterol → cholesterol-ester-7-octade + CoA  (endoplasmic reticulum)
   Genes: SOAT1 or SOAT2

91. HMR_3702, EC 3.1.1.13
   cholesterol-ester-7-octade + H2O → (7Z)-octadecenoic acid + cholesterol  (endoplasmic reticulum)
   Genes: LIPA or CEL

92. Acyl Coenzyme A:Cholesterol O-Acyltransferase (HMR_3644), EC 2.3.1.26
   (6Z,9Z)-octadecadienoyl-CoA + cholesterol → cholesterol-ester-6,9-octa + CoA  (endoplasmic reticulum)
   Genes: SOAT1 or SOAT2

93. Steryl-Ester Acylhydrolase (HMR_3703), EC 3.1.1.13
   cholesterol-ester-6,9-octa + H2O → (6Z,9Z)-octadecadienoic acid + cholesterol  (endoplasmic reticulum)
   Genes: LIPA or CEL

94. Acyl Coenzyme A:Cholesterol O-Acyltransferase (HMR_3645), EC 2.3.1.26
   cholesterol + nonadecanoyl-CoA → cholesterol-ester-nanode + CoA  (endoplasmic reticulum)
   Genes: SOAT1 or SOAT2

95. Steryl-Ester Acylhydrolase (HMR_3704), EC 3.1.1.13
   cholesterol-ester-nanode + H2O → cholesterol + nonadecylic acid  (endoplasmic reticulum)
   Genes: LIPA or CEL

96. Acyl Coenzyme A:Cholesterol O-Acyltransferase (HMR_3646), EC 2.3.1.26
   cholesterol + eicosanoyl-CoA → cholesterol-ester-eico + CoA  (endoplasmic reticulum)
   Genes: SOAT1 or SOAT2

97. Steryl-Ester Acylhydrolase (HMR_3705), EC 3.1.1.13
   cholesterol-ester-eico + H2O → cholesterol + eicosanoate  (endoplasmic reticulum)
   Genes: LIPA or CEL

98. Acyl Coenzyme A:Cholesterol O-Acyltransferase (HMR_3647), EC 2.3.1.26
   (13Z)-eicosenoyl-CoA + cholesterol → cholesterol-ester-13-eicose + CoA  (endoplasmic reticulum)
   Genes: SOAT1 or SOAT2

99. Steryl-Ester Acylhydrolase (HMR_3706), EC 3.1.1.13
   cholesterol-ester-13-eicose + H2O → (13Z)-eicosenoic acid + cholesterol  (endoplasmic reticulum)
   Genes: LIPA or CEL

100. Acyl Coenzyme A:Cholesterol O-Acyltransferase (HMR_3648), EC 2.3.1.26
   (11Z)-eicosenoyl-CoA + cholesterol → cholesterol-ester-11-eico + CoA  (endoplasmic reticulum)
   Genes: SOAT1 or SOAT2

101. Steryl-Ester Acylhydrolase (HMR_3707), EC 3.1.1.13
   cholesterol-ester-11-eico + H2O → cholesterol + cis-gondoic acid  (endoplasmic reticulum)
   Genes: LIPA or CEL

102. Acyl Coenzyme A:Cholesterol O-Acyltransferase (HMR_3649), EC 2.3.1.26
   9-eicosenoyl-CoA + cholesterol → cholesterol-ester-9-eicose + CoA  (endoplasmic reticulum)
   Genes: SOAT1 or SOAT2

103. Steryl-Ester Acylhydrolase (HMR_3708), EC 3.1.1.13
   cholesterol-ester-9-eicose + H2O → 9-eicosenoic acid + cholesterol  (endoplasmic reticulum)
   Genes: LIPA or CEL

104. Acyl Coenzyme A:Cholesterol O-Acyltransferase (HMR_3650), EC 2.3.1.26
   (8Z,11Z)-eicosadienoyl-CoA + cholesterol → cholesterol-ester-8,11-eico + CoA  (endoplasmic reticulum)
   Genes: SOAT1 or SOAT2

105. Steryl-Ester Acylhydrolase (HMR_3709), EC 3.1.1.13
   cholesterol-ester-8,11-eico + H2O → 8,11-eicosadienoic acid + cholesterol  (endoplasmic reticulum)
   Genes: LIPA or CEL

106. Acyl Coenzyme A:Cholesterol O-Acyltransferase (HMR_3651), EC 2.3.1.26
   (5Z,8Z,11Z)-eicosatrienoyl-CoA + cholesterol → cholesterol-ester-5,8,11-eico + CoA  (endoplasmic reticulum)
   Genes: SOAT1 or SOAT2

107. Steryl-Ester Acylhydrolase (HMR_3710), EC 3.1.1.13
   cholesterol-ester-5,8,11-eico + H2O → cholesterol + mead acid  (endoplasmic reticulum)
   Genes: LIPA or CEL

108. Acyl Coenzyme A:Cholesterol O-Acyltransferase (HMR_3652), EC 2.3.1.26
   cholesterol + heneicosanoyl-CoA → cholesterol-ester-heneico + CoA  (endoplasmic reticulum)
   Genes: SOAT1 or SOAT2

109. Steryl-Ester Acylhydrolase (HMR_3711), EC 3.1.1.13
   cholesterol-ester-heneico + H2O → cholesterol + henicosanoic acid  (endoplasmic reticulum)
   Genes: LIPA or CEL

110. Acyl Coenzyme A:Cholesterol O-Acyltransferase (HMR_3653), EC 2.3.1.26
   cholesterol + docosanoyl-CoA → cholesterol-ester-docosa + CoA  (endoplasmic reticulum)
   Genes: SOAT1 or SOAT2

111. Steryl-Ester Acylhydrolase (HMR_3712), EC 3.1.1.13
   cholesterol-ester-docosa + H2O → behenic acid + cholesterol  (endoplasmic reticulum)
   Genes: LIPA or CEL

112. Acyl Coenzyme A:Cholesterol O-Acyltransferase (HMR_3654), EC 2.3.1.26
   (13Z)-docosenoyl-CoA + cholesterol → cholesterol-ester-13-docose + CoA  (endoplasmic reticulum)
   Genes: SOAT1 or SOAT2

113. Steryl-Ester Acylhydrolase (HMR_3713), EC 3.1.1.13
   cholesterol-ester-13-docose + H2O → cholesterol + cis-erucic acid  (endoplasmic reticulum)
   Genes: LIPA or CEL

114. Acyl Coenzyme A:Cholesterol O-Acyltransferase (HMR_3655), EC 2.3.1.26
   (11Z)-docosenoyl-CoA + cholesterol → cholesterol-ester-11-docose + CoA  (endoplasmic reticulum)
   Genes: SOAT1 or SOAT2

115. Steryl-Ester Acylhydrolase (HMR_3714), EC 3.1.1.13
   cholesterol-ester-11-docose + H2O → cholesterol + cis-cetoleic acid  (endoplasmic reticulum)
   Genes: LIPA or CEL

116. Acyl Coenzyme A:Cholesterol O-Acyltransferase (HMR_3656), EC 2.3.1.26
   cholesterol + tricosanoyl-CoA → cholesterol-ester-trico + CoA  (endoplasmic reticulum)
   Genes: SOAT1 or SOAT2

117. Steryl-Ester Acylhydrolase (HMR_3715), EC 3.1.1.13
   cholesterol-ester-trico + H2O → cholesterol + tricosanoic acid  (endoplasmic reticulum)
   Genes: LIPA or CEL

118. Acyl Coenzyme A:Cholesterol O-Acyltransferase (HMR_3657), EC 2.3.1.26
   cholesterol + tetracosanoyl-CoA → cholesterol-ester-tetraco + CoA  (endoplasmic reticulum)
   Genes: SOAT1 or SOAT2

119. Steryl-Ester Acylhydrolase (HMR_3716), EC 3.1.1.13
   cholesterol-ester-tetraco + H2O → cholesterol + lignocerate  (endoplasmic reticulum)
   Genes: LIPA or CEL

120. Acyl Coenzyme A:Cholesterol O-Acyltransferase (HMR_3658), EC 2.3.1.26
   (15Z)-tetracosenoyl-CoA + cholesterol → cholesterol-ester-15-tetra + CoA  (endoplasmic reticulum)
   Genes: SOAT1 or SOAT2

121. Steryl-Ester Acylhydrolase (HMR_3717), EC 3.1.1.13
   cholesterol-ester-15-tetra + H2O → cholesterol + nervonic acid  (endoplasmic reticulum)
   Genes: LIPA or CEL

122. Acyl Coenzyme A:Cholesterol O-Acyltransferase (HMR_3659), EC 2.3.1.26
   cholesterol + hexacosanoyl-CoA → cholesterol-ester-hexacosa + CoA  (endoplasmic reticulum)
   Genes: SOAT1 or SOAT2

123. Steryl-Ester Acylhydrolase (HMR_3718), EC 3.1.1.13
   cholesterol-ester-hexacosa + H2O → cerotic acid + cholesterol  (endoplasmic reticulum)
   Genes: LIPA or CEL

124. Acyl Coenzyme A:Cholesterol O-Acyltransferase (HMR_3660), EC 2.3.1.26
   cholesterol + hexacosenoyl-CoA → cholesterol-ester-hexecose + CoA  (endoplasmic reticulum)
   Genes: SOAT1 or SOAT2

125. Steryl-Ester Acylhydrolase (HMR_3719), EC 3.1.1.13
   cholesterol-ester-hexecose + H2O → cholesterol + ximenic acid  (endoplasmic reticulum)
   Genes: LIPA or CEL

126. HMR_3661, EC 2.3.1.26
   cholesterol + linolenoyl-CoA → cholesterol-ester-linolen + CoA  (endoplasmic reticulum)
   Genes: SOAT1 or SOAT2

127. HMR_3720, EC 3.1.1.13
   cholesterol-ester-linolen + H2O → cholesterol + linolenate  (endoplasmic reticulum)
   Genes: LIPA or CEL

128. Acyl Coenzyme A:Cholesterol O-Acyltransferase (HMR_3662), EC 2.3.1.26
   (6Z,9Z,12Z,15Z)-octadecatetraenoyl-CoA + cholesterol → cholesterol-ester-6,9,12,15-octa + CoA  (endoplasmic reticulum)
   Genes: SOAT1 or SOAT2

129. Steryl-Ester Acylhydrolase (HMR_3721), EC 3.1.1.13
   cholesterol-ester-6,9,12,15-octa + H2O → cholesterol + stearidonic acid  (endoplasmic reticulum)
   Genes: LIPA or CEL

130. Acyl Coenzyme A:Cholesterol O-Acyltransferase (HMR_3663), EC 2.3.1.26
   (8Z,11Z,14Z,17Z)-eicosatetraenoyl-CoA + cholesterol → cholesterol-ester-8,11,14,17-eico + CoA  (endoplasmic reticulum)
   Genes: SOAT1 or SOAT2

131. Steryl-Ester Acylhydrolase (HMR_3722), EC 3.1.1.13
   cholesterol-ester-8,11,14,17-eico + H2O → cholesterol + omega-3-arachidonic acid  (endoplasmic reticulum)
   Genes: LIPA or CEL

132. Acyl Coenzyme A:Cholesterol O-Acyltransferase (HMR_3664), EC 2.3.1.26
   (5Z,8Z,11Z,14Z,17Z)-eicosapentaenoyl-CoA + cholesterol → cholesterol-ester-5,8,11,14,17-eico + CoA  (endoplasmic reticulum)
   Genes: SOAT1 or SOAT2

133. Steryl-Ester Acylhydrolase (HMR_3723), EC 3.1.1.13
   cholesterol-ester-5,8,11,14,17-eico + H2O → cholesterol + EPA  (endoplasmic reticulum)
   Genes: LIPA or CEL

134. Acyl Coenzyme A:Cholesterol O-Acyltransferase (HMR_3665), EC 2.3.1.26
   (7Z,10Z,13Z,16Z,19Z)-docosapentaenoyl-CoA + cholesterol → cholesterol-ester-7,10,13,16,19-docosa + CoA  (endoplasmic reticulum)
   Genes: SOAT1 or SOAT2

135. Steryl-Ester Acylhydrolase (HMR_3724), EC 3.1.1.13
   cholesterol-ester-7,10,13,16,19-docosa + H2O → cholesterol + DPA  (endoplasmic reticulum)
   Genes: LIPA or CEL

136. Acyl Coenzyme A:Cholesterol O-Acyltransferase (HMR_3666), EC 2.3.1.26
   (9Z,12Z,15Z,18Z,21Z)-tetracosapentaenoyl-CoA + cholesterol → cholesterol-ester-9,12,15,18,21-tetra + CoA  (endoplasmic reticulum)
   Genes: SOAT1 or SOAT2

137. Steryl-Ester Acylhydrolase (HMR_3725), EC 3.1.1.13
   cholesterol-ester-9,12,15,18,21-tetra + H2O → (9Z,12Z,15Z,18Z,21Z)-TPA + cholesterol  (endoplasmic reticulum)
   Genes: LIPA or CEL

138. Acyl Coenzyme A:Cholesterol O-Acyltransferase (HMR_3667), EC 2.3.1.26
   (6Z,9Z,12Z,15Z,18Z,21Z)-tetracosahexaenoyl-CoA + cholesterol → cholesterol-ester-6,9,12,15,18,21-tetra + CoA  (endoplasmic reticulum)
   Genes: SOAT1 or SOAT2

139. Steryl-Ester Acylhydrolase (HMR_3726), EC 3.1.1.13
   cholesterol-ester-6,9,12,15,18,21-tetra + H2O → (6Z,9Z,12Z,15Z,18Z,21Z)-THA + cholesterol  (endoplasmic reticulum)
   Genes: LIPA or CEL

140. Acyl Coenzyme A:Cholesterol O-Acyltransferase (HMR_3668), EC 2.3.1.26
   (4Z,7Z,10Z,13Z,16Z,19Z)-docosahexaenoyl-CoA + cholesterol → cholesterol-ester-4,7,10,13,16,19-doco + CoA  (endoplasmic reticulum)
   Genes: SOAT1 or SOAT2

141. Steryl-Ester Acylhydrolase (HMR_3727), EC 3.1.1.13
   cholesterol-ester-4,7,10,13,16,19-doco + H2O → cholesterol + DHA  (endoplasmic reticulum)
   Genes: LIPA or CEL

142. Acyl Coenzyme A:Cholesterol O-Acyltransferase (HMR_3669), EC 2.3.1.26
   (11Z,14Z,17Z)-eicosatrienoyl-CoA + cholesterol → cholesterol-ester-11,14,17-eico + CoA  (endoplasmic reticulum)
   Genes: SOAT1 or SOAT2

143. Steryl-Ester Acylhydrolase (HMR_3728), EC 3.1.1.13
   cholesterol-ester-11,14,17-eico + H2O → (11Z,14Z,17Z)-eicosatrienoic acid + cholesterol  (endoplasmic reticulum)
   Genes: LIPA or CEL

144. Acyl Coenzyme A:Cholesterol O-Acyltransferase (HMR_3670), EC 2.3.1.26
   13,16,19-docosatrienoyl-CoA + cholesterol → cholesterol-ester-13,16,19-doco + CoA  (endoplasmic reticulum)
   Genes: SOAT1 or SOAT2

145. Steryl-Ester Acylhydrolase (HMR_3729), EC 3.1.1.13
   cholesterol-ester-13,16,19-doco + H2O → 13,16,19-docosatrienoic acid + cholesterol  (endoplasmic reticulum)
   Genes: LIPA or CEL

146. HMR_3671, EC 2.3.1.26
   10,13,16,19-docosatetraenoyl-CoA + cholesterol → cholesterol-ester-10,13,16,19-docosa + CoA  (endoplasmic reticulum)
   Genes: SOAT1 or SOAT2

147. HMR_3672, EC 2.3.1.26
   12,15,18,21-tetracosatetraenoyl-CoA + cholesterol → cholesterol-ester-12,15,18,21-tetracosa + CoA  (endoplasmic reticulum)
   Genes: SOAT1 or SOAT2

148. HMR_3731, EC 3.1.1.13
   cholesterol-ester-12,15,18,21-tetracosa + H2O → 12,15,18,21-tetracosatetraenoic acid + cholesterol  (endoplasmic reticulum)
   Genes: LIPA or CEL

149. HMR_3673, EC 2.3.1.26
   cholesterol + linoleoyl-CoA → cholesterol-ester-lin + CoA  (endoplasmic reticulum)
   Genes: SOAT1 or SOAT2

150. HMR_3732, EC 3.1.1.13
   cholesterol-ester-lin + H2O → cholesterol + linoleate  (endoplasmic reticulum)
   Genes: LIPA or CEL

151. HMR_3674, EC 2.3.1.26
   cholesterol + gamma-linolenoyl-CoA → cholesterol-ester-gamma-lin + CoA  (endoplasmic reticulum)
   Genes: SOAT1 or SOAT2

152. HMR_3733, EC 3.1.1.13
   cholesterol-ester-gamma-lin + H2O → cholesterol + gamma-linolenate  (endoplasmic reticulum)
   Genes: LIPA or CEL

153. Acyl Coenzyme A:Cholesterol O-Acyltransferase (HMR_3675), EC 2.3.1.26
   cholesterol + dihomo-gamma-linolenoyl-CoA → cholesterol-ester-dihomo-gamma + CoA  (endoplasmic reticulum)
   Genes: SOAT1 or SOAT2

154. Steryl-Ester Acylhydrolase (HMR_3734), EC 3.1.1.13
   cholesterol-ester-dihomo-gamma + H2O → cholesterol + dihomo-gamma-linolenate  (endoplasmic reticulum)
   Genes: LIPA or CEL

155. HMR_3676, EC 2.3.1.26
   arachidonyl-CoA + cholesterol → cholesterol-ester-arach + CoA  (endoplasmic reticulum)
   Genes: SOAT1 or SOAT2

156. HMR_3735, EC 3.1.1.13
   cholesterol-ester-arach + H2O → arachidonate + cholesterol  (endoplasmic reticulum)
   Genes: LIPA or CEL

157. Acyl Coenzyme A:Cholesterol O-Acyltransferase (HMR_3677), EC 2.3.1.26
   (7Z,10Z,13Z,16Z)-docosatetraenoyl-CoA + cholesterol → cholesterol-ester-7,10,13,16-docosa + CoA  (endoplasmic reticulum)
   Genes: SOAT1 or SOAT2

158. Steryl-Ester Acylhydrolase (HMR_3736), EC 3.1.1.13
   cholesterol-ester-7,10,13,16-docosa + H2O → adrenic acid + cholesterol  (endoplasmic reticulum)
   Genes: LIPA or CEL

159. Acyl Coenzyme A:Cholesterol O-Acyltransferase (HMR_3678), EC 2.3.1.26
   (9Z,12Z,15Z,18Z)-tetracosatetraenoyl-CoA + cholesterol → cholesterol-ester-9,12,15,18-tetraco + CoA  (endoplasmic reticulum)
   Genes: SOAT1 or SOAT2

160. Steryl-Ester Acylhydrolase (HMR_3737), EC 3.1.1.13
   cholesterol-ester-9,12,15,18-tetraco + H2O → (9Z,12Z,15Z,18Z)-TTA + cholesterol  (endoplasmic reticulum)
   Genes: LIPA or CEL

161. Acyl Coenzyme A:Cholesterol O-Acyltransferase (HMR_3679), EC 2.3.1.26
   (6Z,9Z,12Z,15Z,18Z)-tetracosapentaenoyl-CoA + cholesterol → cholesterol-ester-6,9,12,15,18-tetraco + CoA  (endoplasmic reticulum)
   Genes: SOAT1 or SOAT2

162. Steryl-Ester Acylhydrolase (HMR_3738), EC 3.1.1.13
   cholesterol-ester-6,9,12,15,18-tetraco + H2O → (6Z,9Z,12Z,15Z,18Z)-TPA + cholesterol  (endoplasmic reticulum)
   Genes: LIPA or CEL

163. Acyl Coenzyme A:Cholesterol O-Acyltransferase (HMR_3680), EC 2.3.1.26
   (4Z,7Z,10Z,13Z,16Z)-docosapentaenoyl-CoA + cholesterol → cholesterol-ester-4,7,10,13,16-docosa + CoA  (endoplasmic reticulum)
   Genes: SOAT1 or SOAT2

164. Steryl-Ester Acylhydrolase (HMR_3739), EC 3.1.1.13
   cholesterol-ester-4,7,10,13,16-docosa + H2O → (4Z,7Z,10Z,13Z,16Z)-DPA + cholesterol  (endoplasmic reticulum)
   Genes: LIPA or CEL

165. Acyl Coenzyme A:Cholesterol O-Acyltransferase (HMR_3681), EC 2.3.1.26
   (11Z,14Z)-eicosadienoyl-CoA + cholesterol → cholesterol-ester-11,14-eicosa + CoA  (endoplasmic reticulum)
   Genes: SOAT1 or SOAT2

166. Steryl-Ester Acylhydrolase (HMR_3740), EC 3.1.1.13
   cholesterol-ester-11,14-eicosa + H2O → (11Z,14Z)-eicosadienoic acid + cholesterol  (endoplasmic reticulum)
   Genes: LIPA or CEL

167. Acyl Coenzyme A:Cholesterol O-Acyltransferase (HMR_3682), EC 2.3.1.26
   (13Z,16Z)-docosadienoyl-CoA + cholesterol → cholesterol-ester-13,16-docosa + CoA  (endoplasmic reticulum)
   Genes: SOAT1 or SOAT2

168. Steryl-Ester Acylhydrolase (HMR_3741), EC 3.1.1.13
   cholesterol-ester-13,16-docosa + H2O → (13Z,16Z)-docosadienoic acid + cholesterol  (endoplasmic reticulum)
   Genes: LIPA or CEL

169. HMR_3683, EC 2.3.1.26
   10,13,16-docosatrienoyl-CoA + cholesterol → cholesterol-ester-10,13,16-docosa + CoA  (endoplasmic reticulum)
   Genes: SOAT1 or SOAT2

170. HMR_3742, EC 3.1.1.13
   cholesterol-ester-10,13,16-docosa + H2O → 10,13,16-docosatriynoic acid + cholesterol  (endoplasmic reticulum)
   Genes: LIPA or CEL

171. HMR_3539, EC 3.1.1.13
   cholesterol-ester-tridec + H2O → cholesterol + tridecylic acid  (lysosome)
   Genes: LIPA or CEL

172. HMR_3544, EC 3.1.1.13
   cholesterol-ester-penta + H2O → cholesterol + pentadecylic acid  (lysosome)
   Genes: LIPA or CEL

173. HMR_3545, EC 3.1.1.13
   cholesterol-ester-palm + H2O → cholesterol + palmitate  (lysosome)
   Genes: LIPA or CEL

174. HMR_3547, EC 3.1.1.13
   cholesterol-ester-palmn + H2O → cholesterol + palmitolate  (lysosome)
   Genes: LIPA or CEL

175. HMR_3551, EC 3.1.1.13
   cholesterol-ester-stea + H2O → cholesterol + stearate  (lysosome)
   Genes: LIPA or CEL

176. HMR_3552, EC 3.1.1.13
   cholesterol-ester-ol + H2O → cholesterol + oleate  (lysosome)
   Genes: LIPA or CEL

177. HMR_3558, EC 3.1.1.13
   cholesterol-ester-nanode + H2O → cholesterol + nonadecylic acid  (lysosome)
   Genes: LIPA or CEL

178. HMR_3569, EC 3.1.1.13
   cholesterol-ester-trico + H2O → cholesterol + tricosanoic acid  (lysosome)
   Genes: LIPA or CEL

179. HMR_3570, EC 3.1.1.13
   cholesterol-ester-tetraco + H2O → cholesterol + lignocerate  (lysosome)
   Genes: LIPA or CEL